Valine, leucine, and isoleucine metabolism in Bacteroides vulgatus ERR2221272
Subsystem of AGORA2 Bacteroides vulgatus ERR2221272, a genome-scale metabolic model of Bacteroides vulgatus ERR2221272, version 2.01. It holds 23 reactions and 11 genes.

1. (R)-2,3-Dihydroxy-3-methylpentanoate:NADP+ oxidoreductase (23DHMPO), EC 1.1.1.86
   (R)-2,3-Dihydroxy-3-methylpentanoate + NADP+ <=> (R)-3-Hydroxy-3-methyl-2-oxopentanoate + H+ + NADPH  (cytosol)
   Genes: ERR2221272.contigs.RAST.CDS.2090

2. (S)-2-Aceto-2-hydroxybutanoate isomerase (2AHBUTI), EC 1.1.1.86, 5.4.99.3
   (S)-2-Aceto-2-hydroxybutanoate <=> (R)-3-Hydroxy-3-methyl-2-oxopentanoate  (cytosol)
   Genes: ERR2221272.contigs.RAST.CDS.2090

3. dihydroxy-acid dehydratase (2,3-dihydroxy-3-methylbutanoate) (DHAD1), EC 4.2.1.9
   (R)-2,3-Dihydroxy-3-methylbutanoate => 3-methyl-2-oxobutanoate + H2O  (cytosol)
   Genes: ERR2221272.contigs.RAST.CDS.2086

4. 3-methyl-2-oxobutanoate synthase (3MOBS), EC 2.3.3.13, 4.1.3.12
   3-Carboxy-3-hydroxy-4-methylpentanoate + CoA + H+ <=> 3-methyl-2-oxobutanoate + Acetyl-CoA + H2O  (cytosol)
   Genes: ERR2221272.contigs.RAST.CDS.972

5. Valine Transaminase (VALTA), EC 2.6.1.42, 2.6.1.6
   2-Oxoglutarate + L-valine <=> 3-methyl-2-oxobutanoate + L-glutamate  (cytosol)
   Genes: ERR2221272.contigs.RAST.CDS.1738

6. Isoleucine Transaminase (ILETA), EC 2.6.1.42
   2-Oxoglutarate + L-isoleucine <=> 3-methyl-2-oxopentanoate + L-glutamate  (cytosol)
   Genes: ERR2221272.contigs.RAST.CDS.1738

7. 2-oxoisovalerate dehydrogenase (acylating; 3-methyl-2-oxopentanoate) (OIVD3), EC 1.2.1.25
   3-methyl-2-oxopentanoate + CoA + NAD+ => 2-methylbutanoyl-CoA(4-) + CO2 + NADH  (cytosol)

8. Leucine Transaminase (LEUTA), EC 2.6.1.42, 2.6.1.6, 2.6.1.67
   2-Oxoglutarate + L-leucine <=> 4-methyl-2-oxopentanoate + L-glutamate  (cytosol)
   Genes: ERR2221272.contigs.RAST.CDS.1738

9. 2-oxoisovalerate dehydrogenase (acylating; 4-methyl-2-oxopentaoate) (OIVD1r), EC 1.2.1.25
   4-methyl-2-oxopentanoate + CoA + NAD+ <=> CO2 + Isovaleryl-CoA + NADH  (cytosol)

10. Dihydroxy-acid dehydratase (2,3-dihydroxy-3-methylpentanoate) (DHAD2), EC 4.2.1.9
   (R)-2,3-Dihydroxy-3-methylpentanoate => 3-methyl-2-oxopentanoate + H2O  (cytosol)
   Genes: ERR2221272.contigs.RAST.CDS.2086

11. 3-isopropylmalate dehydrogenase (EC 1.1.1.85) (IPMDr)
   3-Carboxy-2-hydroxy-4-methylpentanoate + NAD+ <=> 3-Carboxy-4-methyl-2-oxopentanoate + H+ + NADH  (cytosol)
   Genes: ERR2221272.contigs.RAST.CDS.976

12. 2-Oxo-4-methyl-3-carboxypentanoate decarboxylation (OMCDC), EC 1.1.1.85
   3-Carboxy-4-methyl-2-oxopentanoate + H+ => 4-methyl-2-oxopentanoate + CO2  (cytosol)

13. 3-isopropylmalate dehydratase (IPPMIa), EC 4.2.1.33
   3-Carboxy-2-hydroxy-4-methylpentanoate <=> 2-Isopropylmaleate + H2O  (cytosol)
   Genes: ERR2221272.contigs.RAST.CDS.974 or ERR2221272.contigs.RAST.CDS.973 or (ERR2221272.contigs.RAST.CDS.974 and ERR2221272.contigs.RAST.CDS.973)

14. 2-isopropylmalate hydratase (IPPMIb), EC 4.2.1.33
   2-Isopropylmaleate + H2O <=> 3-Carboxy-3-hydroxy-4-methylpentanoate  (cytosol)
   Genes: ERR2221272.contigs.RAST.CDS.974 or ERR2221272.contigs.RAST.CDS.973 or (ERR2221272.contigs.RAST.CDS.974 and ERR2221272.contigs.RAST.CDS.973)

15. ketol-acid reductoisomerase (2,3-dihydroxy-3-methylbutanoate) (KARA1), EC 1.1.1.86
   (R)-2,3-Dihydroxy-3-methylbutanoate + NADP+ <=> (S)-2-Acetolactate + H+ + NADPH  (cytosol)
   Genes: ERR2221272.contigs.RAST.CDS.2090

16. 2-Acetolactate pyruvate-lyase (carboxylating) (ACLS_b), EC 2.2.1.6
   (S)-2-Acetolactate + Thiamine diphosphate <=> Hydroxy ethyl Thiamin diphosphate + Pyruvate  (cytosol)
   Genes: ERR2221272.contigs.RAST.CDS.2087 and ERR2221272.contigs.RAST.CDS.2088

17. (S)-2-Aceto-2-hydroxybutanoate pyruvate-lyase (carboxylating) (ACHBPL), EC 2.2.1.6
   2-Oxobutanoate + Hydroxy ethyl Thiamin diphosphate <=> (S)-2-Aceto-2-hydroxybutanoate + Thiamine diphosphate  (cytosol)
   Genes: ERR2221272.contigs.RAST.CDS.2088 and ERR2221272.contigs.RAST.CDS.2087

18. pyruvatethiamin diphosphate acetaldehydetransferase (ACLS_a), EC 2.2.1.6
   H+ + Pyruvate + Thiamine diphosphate => CO2 + Hydroxy ethyl Thiamin diphosphate  (cytosol)
   Genes: ERR2221272.contigs.RAST.CDS.2088 and ERR2221272.contigs.RAST.CDS.2087

19. (S)-2-Acetolactate isomerase (ALACI), EC 5.4.99.3, 1.1.1.86
   (S)-2-Acetolactate <=> 2-Oxo-3-hydroxyisovalerate  (cytosol)
   Genes: ERR2221272.contigs.RAST.CDS.2090

20. ketol-acid reductoisomerase (2,3-dihydroxy-3-methylbutanoate) (KARA3), EC 1.1.1.86
   (R)-2,3-Dihydroxy-3-methylbutanoate + NADP+ <=> 2-Oxo-3-hydroxyisovalerate + H+ + NADPH  (cytosol)
   Genes: ERR2221272.contigs.RAST.CDS.2090

21. Leucine oxidation by gut bacteria (LEUO)
   2 H2O + 3 L-leucine => CO2 + 2 Isocaproate + Isovalerate, 3-Methylbutanoate + 3 Ammonium  (cytosol)

22. Methylmalonyl Coenzyme A Decarboxylase (MMCD), EC 4.1.1.9
   H+ + (S)-methylmalonyl-CoA(5-) => CO2 + Propanoyl-CoA  (cytosol)
   Genes: ERR2221272.contigs.RAST.CDS.671 or ERR2221272.contigs.RAST.CDS.674

23. Valine oxidation by gut bacteria (VALO)
   4 H2O + 5 L-valine => CO2 + H+ + 6 Isobutyrate, 2-Methylpropanoate + 5 Ammonium  (cytosol)

Genes: ERR2221272.contigs.RAST.CDS.2090, ERR2221272.contigs.RAST.CDS.972, ERR2221272.contigs.RAST.CDS.2088, ERR2221272.contigs.RAST.CDS.2087, ERR2221272.contigs.RAST.CDS.2086, ERR2221272.contigs.RAST.CDS.1738, ERR2221272.contigs.RAST.CDS.976, ERR2221272.contigs.RAST.CDS.974, ERR2221272.contigs.RAST.CDS.973, ERR2221272.contigs.RAST.CDS.671, ERR2221272.contigs.RAST.CDS.674